Genome-scale metabolic model for hepatocytes, iHepatocytes2322 (RyanYip-Kat/scCompass), a genome-scale metabolic model of an organism or community that the file does not name: subsystems with one or two reactions

Glutamate and glutamine metabolism
1. HMR_4285, EC 1.2.1.24, 1.2.1.16
   H2O + NAD+ + succinate semialdehyde → H+ + NADH + succinate  (mitochondrion)

Nitrogen metabolism
1. HMR_5407, EC 4.2.1.1
   CO2 + H2O ⇌ carbonate  (compartment s)

Fatty acid desaturation (odd-chain)
1. Stearoyl Coenzyme A 9-Desaturase, EC 1.14.19.1
   H+ + heptadecanoyl-CoA + NADPH + O2 → (10Z)-heptadecenoyl-CoA + 2 H2O + NADP+  (cytosol)
2. Stearoyl Coenzyme A 9-Desaturase, EC 1.14.19.1
   H+ + heptadecanoyl-CoA + NADPH + O2 → 9-heptadecenoyl-CoA + 2 H2O + NADP+  (cytosol)

Beta oxidation of odd-chain fatty acids (peroxisomal)
1. HMR 3056
   10 CoA + 10 H2O + 10 NAD+ + 10 O2 + tricosanoyl-CoA → 10 acetyl-CoA + 10 H+ + 10 H2O2 + 10 NADH + propanoyl-CoA  (compartment p)

Transport, Golgi to extracellular
1. HMR 7182
   G00032 [Golgi apparatus] → G00032 [compartment s]
2. HMR 7330
   G00022 [Golgi apparatus] → G00022 [compartment s]

Transport, Golgi to lysosome
1. HMR 7432
   [protein]-L-serine [Golgi apparatus] ⇌ [protein]-L-serine [compartment l]